De Novo Triacylglycerol Biosynthesis TG(18:4(6Z,9Z,12Z,15Z)/22:2(13Z,16Z)/18:4(6Z,9Z,12Z,15Z)) (SMP0138849, PW140517)

Organism: Mus musculus
Category: Metabolite Pathway / Metabolic
Propagated by homology from PW026733

Summary:
A triglyceride (TG, triacylglycerol, TAG, or triacylglyceride) is an ester derived from glycerol and three fatty acids. Triglycerides are the main constituents of body fat in humans and other animals, as well as vegetable fat. They are also present in the blood to enable the bidirectional transference of adipose fat and blood glucose from the liver, and are a major component of human skin oils. (Wikipedia) De novo biosynthesis of triglycerides is also known as the phosphatidic acid pathway, and it is mainly associated with the liver and adipose tissue. All membrane-localized enzymes are coloured dark green in the image. First, dihydroxyacetone phosphate (or glycerone phosphate) from glycolysis is used by the cytosolic enzyme glycerol-3-phosphate dehydrogenase [NAD(+)] to synthesize sn-glycerol 3-phosphate. Second, the mitochondrial outer membrane enzyme glycerol-3-phosphate acyltransferase esterifies an acyl-group to the sn-1 position of sn-glycerol 3-phosphate to form 1-acyl-sn-glycerol 3-phosphate (lysophosphatidic acid or LPA). The next three steps are localized to the endoplasmic reticulum membrane. The enzyme 1-acyl-sn-glycerol-3-phosphate acyltransferase converts LPA into phosphatidic acid (1,2-diacyl-sn-glycerol 3-phosphate) by esterifying an acyl-group to the sn-2 position of the glycerol backbone. Next, magnesium-dependent phosphatidate phosphatase catalyzes the conversion of phosphatidic acid into diacylglycerol. Last, the enzyme diacylglycerol O-acyltransferase synthesizes triacylglycerol from diacylglycerol and a fatty acyl-CoA.

Reactions among these elements:
1. Dihydroxyacetone phosphate + NADH => Glycerol 3-phosphate + NAD; enzyme: Glycerol-3-phosphate dehydrogenase [NAD(+)], cytoplasmic (Gpd1)
2. Stearidonoyl-CoA + Glycerol 3-phosphate => Coenzyme A + LysoPA(18:4(6Z,9Z,12Z,15Z)/0:0); enzyme: Glycerol-3-phosphate acyltransferase (Gpam)
3. LysoPA(18:4(6Z,9Z,12Z,15Z)/0:0) + Docosadienoyl-CoA => Coenzyme A + PA(18:4(6Z,9Z,12Z,15Z)/22:2(13Z,16Z)); enzyme: 1-Acyl-sn-glycerol-3-phosphate acyltransferase (Agpat2)
4. PA(18:4(6Z,9Z,12Z,15Z)/22:2(13Z,16Z)) + Water => DG(18:4(6Z,9Z,12Z,15Z)/22:2(13Z,16Z)/0:0) + Phosphate; enzyme: Phosphatidate phosphatase (Lpin1)
5. DG(18:4(6Z,9Z,12Z,15Z)/22:2(13Z,16Z)/0:0) + Stearidonoyl-CoA => TG(18:4(6Z,9Z,12Z,15Z)/22:2(13Z,16Z)/18:4(6Z,9Z,12Z,15Z)) + Coenzyme A; enzyme: Diacylglycerol O-acyltransferase

Proteins:
Glycerol-3-phosphate dehydrogenase [NAD(+)], cytoplasmic (Gpd1, P13707); Glycerol-3-phosphate dehydrogenase [NAD(+)], cytoplasmic (Gpd1, Q5DTS5); Glycerol-3-phosphate acyltransferase; 1-acyl-sn-glycerol-3-phosphate acyltransferase

Genes in the diagram:
Gpam, Agpat1, Lpin1, Dgat1

Metabolites:
Coenzyme A; DG(18:4(6Z,9Z,12Z,15Z)/22:2(13Z,16Z)/0:0); Dihydroxyacetone phosphate; Docosadienoyl-CoA; Glycerol 3-phosphate; Hydrogen Ion; LysoPA(18:4(6Z,9Z,12Z,15Z)/0:0); NAD; NADH; PA(18:4(6Z,9Z,12Z,15Z)/22:2(13Z,16Z)); Phosphate; Stearidonoyl-CoA; TG(18:4(6Z,9Z,12Z,15Z)/22:2(13Z,16Z)/18:4(6Z,9Z,12Z,15Z)); Water

References:
PMID 3027100, PMID 3755721, PMID 3015943, PMID 1721057, PMID 16682971, PMID 16141072, PMID 9299423, PMID 14656967, PMID 15367102, PMID 11792863, PMID 11138012, PMID 9789033